Biosynthesis of unsaturated fatty acids - Leclercia sp. LSNIH1
KEGG pathway lei01040
Organism: Leclercia sp. LSNIH1 (Prokaryotes > Bacteria > Enterobacteria > Leclercia)
The steps and any description are KEGG's general ones. This genome's genes are matched to them by orthology.
Class: Metabolism > Lipid metabolism

[Reactions]
- Palmitoyl-CoA => Hexadecanoic acid. Palmitoyl-CoA + H2O <=> CoA + Hexadecanoic acid (R01274, EC 3.1.2.2, 3.1.2.20, 3.1.2.-). Catalysed by acyl-CoA thioesterase I: C2U54_10280; acyl-CoA thioesterase II: C2U54_10055; acyl-CoA thioesterase: C2U54_18080.
